# Cardiolipin Biosynthesis CL(18:2(9Z,12Z)/18:4(6Z,9Z,12Z,15Z)/14:0/14:0) (SMP0657671)

Organism: Rattus norvegicus
Category: Metabolite Pathway / Metabolic
Propagated by homology from SMP0217770

## Description
Cardiolipin (CL) is an important component of the inner mitochondrial membrane where it constitutes about 20% of the total lipid composition. It is essential for the optimal function of numerous enzymes that are involved in mitochondrial energy metabolism (Wikipedia). Cardiolipin biosynthesis occurs mainly in the mitochondria, but there also exists an alternative synthesis route for CDP-diacylglycerol that takes place in the endoplasmic reticulum. This second route may supplement this pathway. All membrane-localized enzymes are coloured dark green in the image. First, dihydroxyacetone phosphate (or glycerone phosphate) from glycolysis is used by the cytosolic enzyme glycerol-3-phosphate dehydrogenase [NAD(+)] to synthesize sn-glycerol 3-phosphate. Second, the mitochondrial outer membrane enzyme glycerol-3-phosphate acyltransferase esterifies an acyl-group to the sn-1 position of sn-glycerol 3-phosphate to form 1-acyl-sn-glycerol 3-phosphate (lysophosphatidic acid or LPA). Third, the enzyme 1-acyl-sn-glycerol-3-phosphate acyltransferase converts LPA into phosphatidic acid (PA or 1,2-diacyl-sn-glycerol 3-phosphate) by esterifying an acyl-group to the sn-2 position of the glycerol backbone. PA is then transferred to the inner mitochondrial membrane to continue cardiolipin synthesis. Fourth, magnesium-dependent phosphatidate cytidylyltransferase catalyzes the conversion of PA into CDP-diacylglycerol. Fifth, CDP-diacylglycerol--glycerol-3-phosphate 3-phosphatidyltransferase synthesizes phosphatidylglycerophosphate (PGP). Sixth, phosphatidylglycerophosphatase and protein-tyrosine phosphatase dephosphorylates PGP to form phosphatidylglycerol (PG). Last, cardiolipin synthase catalyzes the synthesis of cardiolipin by transferring a phosphatidyl group from a second CDP-diacylglycerol to PG. It requires a divalent metal cation cofactor.

## References
PMID 15057822, PMID 22673903, PMID 15489334, PMID 15632090